One subsystem of 376_genome (pavan-kumar-s/community_modelling), a genome-scale metabolic model of an organism or community that the file does not name: 3 reactions and 3 genes.

1. ATP:L-aspartate 4-phosphotransferase, EC 2.7.2.4
   ATP + L-Aspartate <=> ADP + 4-Phospho-L-aspartate  (cytosol)
   Genes: NODE_1_1506543_1508960

2. L-Aspartate-4-semialdehyde:NADP+ oxidoreductase (phosphorylating), EC 1.2.1.11
   Phosphate + NADP + L-Aspartate4-semialdehyde <=> H+ + NADPH + 4-Phospho-L-aspartate  (cytosol)
   Genes: NODE_1_1211632_1210637

3. L-Aspartate-4-semialdehyde hydro-lyase (adding pyruvate and cyclizing), EC 4.3.3.7, 4.2.1.52
   Pyruvate + L-Aspartate4-semialdehyde => H+ + H2O + (2S,4S)-4-Hydroxy-2,3,4,5-tetrahydrodipicolinate  (cytosol)
   Genes: NODE_3_1168_356

Subsystem: dipicolinate biosynthesis